One subsystem of Pseudomonas_aeruginosa_M74707_SEED_model (liaochen1988/Source_code_for_Pseudomonas_Metabolomics_Paper), a genome-scale metabolic model of Pseudomonas aeruginosa: 7 reactions and 16 genes.
The model file names no subsystems; reactions are grouped by the subsystem or pathway that their identifiers have in BiGG, VMH, KEGG or MetaCyc, so a group may be only a fragment of its pathway.

reaction | equation | compartment | EC | gene rule | PMID
gamma-L-Glutamyl-L-cysteine:glycine ligase (ADP-forming) | ATP + Glycine + gamma-Glutamylcysteine => ADP + Phosphate + GSH + H+ | cytosol_0 | 6.3.2.3 | fig|287.6625.peg.425 | -
Glutathione:hydrogen-peroxide oxidoreductase | H2O2 + 2 GSH => 2 H2O + Oxidized glutathione | cytosol_0 | 1.11.1.9 | (fig|287.6625.peg.4553 or fig|287.6625.peg.3989 or fig|287.6625.peg.2291) or (fig|287.6625.peg.4553 or fig|287.6625.peg.2291 or fig|287.6625.peg.3989) | -
glutathione:NADP+ oxidoreductase | NADP + 2 GSH <=> NADPH + H+ + Oxidized glutathione | cytosol_0 | 1.6.4.2, 1.8.1.7 | fig|287.6625.peg.3113 | -
Thiosulfate:thiol sulfurtransferase | 2 GSH + H2S2O3 <=> H+ + Sulfite + Oxidized glutathione + H2S | cytosol_0 | 2.8.1.3 | fig|287.6625.peg.3075 or fig|287.6625.peg.2151 | -
glutathione gamma glutamylaminopeptidase | H2O + GSH <=> L-Glutamate + Cys-Gly | cytosol_0 | 2.3.2.2, 3.4.19.13 | fig|287.6625.peg.176 or fig|287.6625.peg.377 or fig|287.6625.peg.3935 | -
L-Glutamate:L-cysteine gamma-ligase (ADP-forming) | ATP + L-Glutamate + L-Cysteine => ADP + Phosphate + H+ + gamma-Glutamylcysteine | cytosol_0 | 6.3.2.2 | fig|287.6625.peg.5724 | -
L cysteinylglycine dipeptidase | H2O + Cys-Gly <=> Glycine + L-Cysteine | cytosol_0 | 3.4.11.1, 3.4.11.2, 3.4.11.23 | (fig|287.6625.peg.1435 or fig|287.6625.peg.1763 or fig|287.6625.peg.2485) or fig|287.6625.peg.1239 or fig|287.6625.peg.2016 | -

Subsystem: Glutathione metabolism